One subsystem of Path2Models BMID000000140560, a genome-scale metabolic model of Geobacillus thermoleovorans CCB_US3_UF5: 16 reactions and 23 genes.
The model assigns no subsystems; reactions are grouped by the KEGG pathway of their KEGG reaction, so a group may be only a fragment of its pathway. Arrows are two-way because the pipeline did not curate directions.

reaction | equation | compartment | EC | gene rule | PMID
O3-acetyl-L-serine:hydrogen-sulfide 2-amino-2-carboxyethyltransferase | acetate + L-cysteine zwitterion ⇌ O-acetyl-L-serine zwitterion + hydrogen sulfide | intracellular | 2.5.1.47, 2.5.1.49, 2.5.1.65, 4.2.99.8 | GTCCBUS3UF5_17570 or GTCCBUS3UF5_28640 or GTCCBUS3UF5_760 or MetaCyc_GJY8_86_MONOMER or MetaCyc_GJY8_1811_MONOMER or MetaCyc_GJY8_2928_MONOMER | -
acetyl-CoA:L-serine O-acetyltransferase | CoA + O-acetyl-L-serine zwitterion ⇌ acetyl-CoA(4-) + L-serine | intracellular | 2.3.1.30 | GTCCBUS3UF5_970 or MetaCyc_GJY8_118_MONOMER | -
O4-succinyl-L-homoserine:hydrogen sulfide S-(3-amino-3-carboxypropyl)transferase | O-succinyl-L-homoserinate(1-) + hydrogen sulfide ⇌ homocysteine zwitterion + succinate(2-) | intracellular | 2.5.1.-, 2.5.1.48, 4.2.99.9 | GTCCBUS3UF5_10300 | -
hydrogen-sulfide:NADP+ oxidoreductase | 3 H2O + 3 NADP(+) + hydrogen sulfide ⇌ 3 H(+) + 3 NADPH + HSO(3)(-) | intracellular | 1.8.1.2, 1.8.2.2 | GTCCBUS3UF5_16370 or GTCCBUS3UF5_16380 or MetaCyc_GJY8_1691_MONOMER or MetaCyc_GJY8_1692_MONOMER | -
adenosine 3',5'-bisphosphate,sulfite:oxidized-thioredoxin oxidoreductase (3'-phosphoadenosine-5'-phosphosulfate -forming) | H(+) + thioredoxin disulfide + adenosine 3',5'-bisphosphate + HSO(3)(-) ⇌ thioredoxin + 3'-phosphoadenosine-5'-phosphosulfate | intracellular | 1.8.4.8 | GTCCBUS3UF5_5280 or MetaCyc_GJY8_568_MONOMER or MetaCyc_GJY8_1691_MONOMER | -
ATP:adenylylsulfate 3'-phosphotransferase | H(+) + 3'-phosphoadenosine-5'-phosphosulfate + ADP ⇌ adenosine 5'-phosphosulfate + ATP | intracellular | 2.7.1.25 | GTCCBUS3UF5_5250 or MetaCyc_GJY8_565_MONOMER | -
ATP:sulfate adenylyltransferase | H(+) + ATP + sulfate ⇌ diphosphate(3-) + adenosine 5'-phosphosulfate | intracellular | 2.7.7.4 | GTCCBUS3UF5_5260 or MetaCyc_GJY8_566_MONOMER | -
3'-Phospho-5'-adenylyl sulfate 3'-phosphohydrolase | H2O + 3'-phosphoadenosine-5'-phosphosulfate ⇌ adenosine 5'-phosphosulfate + phosphate | intracellular | 3.1.3.7 | GTCCBUS3UF5_5250 | -
ADP:sulfate adenylyltransferase | H(+) + sulfate + ADP ⇌ adenosine 5'-phosphosulfate + phosphate | intracellular | 2.7.7.5 | GTCCBUS3UF5_5260 | -
Adenylylsulfate sulfohydrolase | H2O + adenosine 5'-phosphosulfate ⇌ 2 H(+) + AMP + sulfate | intracellular | 3.6.2.1 | GTCCBUS3UF5_5260 | -
Hydrogen-sulfide:ferredoxin oxidoreductase | 8 H(+) + 3 reduced ferredoxin + HSO(3)(-) ⇌ 3 oxidized ferredoxin + 3 H2O + hydrogen sulfide | intracellular | 1.8.7.1 | GTCCBUS3UF5_16370 or GTCCBUS3UF5_16380 or MetaCyc_GJY8_1691_MONOMER | -
hydrogen-sulfide:acceptor oxidoreductase | 3 H2O + hydrogen sulfide + an oxidized electron acceptor ⇌ 6 H(+) + AH2 + HSO(3)(-) | intracellular | 1.8.99.1 | GTCCBUS3UF5_16370 or GTCCBUS3UF5_16380 or MetaCyc_GJY8_1691_MONOMER | -
thiosulfate:cyanide sulfurtranserase | H(+) + hydrogen cyanide + trioxidosulfanidosulfate(1-) ⇌ H(+) + isothiocyanic acid + HSO(3)(-) | intracellular | 2.8.1.1 | MetaCyc_GJY8_1846_MONOMER | -
methanesulfonate,NADH:oxygen oxidoreductase | H2O + formaldehyde + NAD(+) + HSO(3)(-) ⇌ H(+) + NADH(2-) + methanesulfonate + dioxygen | intracellular | 1.14.13.111 | MetaCyc_GJY8_3079_MONOMER or MetaCyc_GJY8_3676_MONOMER | -
alkanesulfonate, reduced-FMN:oxygen oxidoreductase | 2 H(+) + H2O + aldehyde + flavin mononucleotide + HSO(3)(-) ⇌ FMNH2 + dioxygen + an alkanesulfonate | intracellular | 1.14.14.5 | MetaCyc_GJY8_3079_MONOMER or MetaCyc_GJY8_3676_MONOMER | -
Succinyl-CoA:L-homoserine O-succinyltransferase | CoA + O-succinyl-L-homoserinate(1-) ⇌ L-homoserine zwitterion + succinyl-CoA(5-) | intracellular | 2.3.1.46 | GTCCBUS3UF5_20850 | -

Subsystem: Sulfur metabolism